One subsystem of Lactobacillus plantarum strain ER (Tjmoutinho/Lactobacillus), a genome-scale metabolic model of Lactiplantibacillus plantarum: 8 reactions and 9 genes.
The model file names no subsystems; reactions are grouped by the subsystem or pathway that their identifiers have in BiGG, VMH, KEGG or MetaCyc, so a group may be only a fragment of its pathway.

1. Nicotinamide amidohydrolase, EC 3.5.1.19, 3.5.1.4
   H2O + Nicotinamide → NH3 + Niacin  (cytosol)
   Genes: 1590_._199_._peg_._2850

2. Nicotinate D-ribonucleotide:diphosphate phosphoribosyltransferase, EC 2.4.2.11
   PPi + Nicotinate ribonucleotide ⇌ PRPP + Niacin  (cytosol)
   Genes: 1590_._199_._peg_._1689 or 1590_._199_._peg_._2671

3. Nicotinate-nucleotide:pyrophosphate phosphoribosyltransferase (carboxylating), EC 2.4.2.19
   H+ + PRPP + Quinolinate → CO2 + PPi + Nicotinate ribonucleotide  (cytosol)
   Genes: 1590_._199_._peg_._1212

4. ATP:nicotinamide-nucleotide adenylyltransferase, EC 2.7.7.1, 2.7.7.18
   ATP + Nicotinate ribonucleotide ⇌ PPi + Deamido-NAD  (cytosol)
   Genes: 1590_._199_._peg_._3448 or 1590_._199_._peg_._3448

5. deamido-NAD+:ammonia ligase (AMP-forming), EC 6.3.1.5, 6.3.5.1
   ATP + NH3 + Deamido-NAD → NAD + PPi + AMP + 2 H+  (cytosol)
   Genes: 1590_._199_._peg_._1688

6. ATP:N-ribosylnicotinamide 5'-phosphotransferase, EC 2.7.1.22
   ATP + N-Ribosylnicotinamide ⇌ ADP + H+ + Nicotinamide ribonucleotide  (cytosol)
   Genes: 1590_._199_._peg_._1939 or 1590_._199_._peg_._971

7. ATP:nicotinamide-nucleotide adenylyltransferase, EC 2.7.7.1, 2.7.7.18
   ATP + Nicotinamide ribonucleotide ⇌ NAD + PPi  (cytosol)
   Genes: 1590_._199_._peg_._3448

8. ATP:NAD+ 2'-phosphotransferase, EC 2.7.1.23
   ATP + NAD ⇌ NADP + ADP + H+  (cytosol)
   Genes: 1590_._199_._peg_._2111

Genes: 1590_._199_._peg_._1212, 1590_._199_._peg_._2850, 1590_._199_._peg_._3448, 1590_._199_._peg_._1689, 1590_._199_._peg_._2671, 1590_._199_._peg_._1939, 1590_._199_._peg_._971, 1590_._199_._peg_._2111, 1590_._199_._peg_._1688

Subsystem: Nicotinate and nicotinamide metabolism